Pathway: Sulfoquinovose metabolism - Geobacillus sp. C56-T3
KEGG pathway gct00566
Organism: Geobacillus sp. C56-T3 (Prokaryotes > Bacteria > Bacilli > Geobacillus)
The steps and any description are KEGG's general ones. This genome's genes are matched to them by orthology.

Reactions
  (2S)-3-Sulfolactaldehyde => (S)-3-Sulfolactate. (2S)-3-Sulfolactaldehyde + NADP+ + H2O <=> (S)-3-Sulfolactate + NADPH + H+ (R11678, EC 1.2.1.97). Catalysed by 3-sulfolactaldehyde dehydrogenase: GC56T3_1611.
  Links (2S)-3-Sulfolactaldehyde and (S)-3-Sulfolactate. (2S)-3-Sulfolactaldehyde + NAD+ + H2O <=> (S)-3-Sulfolactate + NADH + H+ (R11677, EC 1.2.1.97). Catalysed by 3-sulfolactaldehyde dehydrogenase: GC56T3_1611.
  (2R)-3-Sulfolactate <=> 3-Sulfopyruvate. (2R)-3-Sulfolactate + NAD+ <=> 3-Sulfopyruvate + NADH + H+ (R07136, EC 1.1.1.37). Catalysed by malate dehydrogenase: GC56T3_0759.
